Pathway: Arginine biosynthesis - Ralstonia pseudosolanacearum RS 476
KEGG pathway rpu00220
Organism: Ralstonia pseudosolanacearum RS 476 (Prokaryotes > Bacteria > Betaproteobacteria > Ralstonia)
Derived from the reference map by orthology, which does not show that the pathway is active here.
Class: Metabolism > Amino acid metabolism

Ornithine biosynthesis, glutamate => ornithine (module M00028, complete in this genome)
Step 1: L-Glutamate => N-Acetyl-L-glutamate. Acetyl-CoA + L-Glutamate <=> CoA + N-Acetyl-L-glutamate (R00259, EC 2.3.1.1). Catalysed by amino-acid N-acetyltransferase: CDC45_18280; glutamate N-acetyltransferase / amino-acid N-acetyltransferase: CDC45_14425; amino-acid N-acetyltransferase: argA (CDC45_06445).
Step 2: N-Acetyl-L-glutamate => N-Acetyl-L-glutamate 5-phosphate. ATP + N-Acetyl-L-glutamate <=> ADP + N-Acetyl-L-glutamate 5-phosphate (R02649, EC 2.7.2.8). Catalysed by acetylglutamate kinase: argB (CDC45_00175).
Step 3: N-Acetyl-L-glutamate 5-phosphate => N-Acetyl-L-glutamate 5-semialdehyde. N-Acetyl-L-glutamate 5-semialdehyde + Orthophosphate + NADP+ <=> N-Acetyl-L-glutamate 5-phosphate + NADPH + H+ (R03443, EC 1.2.1.38). Catalysed by N-acetyl-gamma-glutamyl-phosphate reductase: argC (CDC45_00720).
Step 4: N-Acetyl-L-glutamate 5-semialdehyde => N-Acetylornithine. N-Acetylornithine + 2-Oxoglutarate <=> N-Acetyl-L-glutamate 5-semialdehyde + L-Glutamate (R02283, EC 2.6.1.11). Catalysed by acetylornithine/N-succinyldiaminopimelate aminotransferase: CDC45_12400.
Step 5: N-Acetylornithine => L-Ornithine. N-Acetylornithine + H2O <=> Acetate + L-Ornithine (R00669, EC 3.5.1.16). Catalysed by acetylornithine deacetylase: argE (CDC45_08455). Alternatively: N-Acetylornithine + L-Glutamate <=> L-Ornithine + N-Acetyl-L-glutamate (R02282, EC 2.3.1.35). Catalysed by glutamate N-acetyltransferase / amino-acid N-acetyltransferase: CDC45_14425.

Arginine biosynthesis, ornithine => arginine (module M00844, complete in this genome)
Step 1: Carbamoyl phosphate + L-Ornithine => L-Citrulline. Carbamoyl phosphate + L-Ornithine <=> Orthophosphate + L-Citrulline (R01398, EC 2.1.3.3). Catalysed by ornithine carbamoyltransferase: argF (CDC45_12995).
Step 2: L-Citrulline + L-Aspartate => N-(L-Arginino)succinate. ATP + L-Citrulline + L-Aspartate <=> AMP + Diphosphate + N-(L-Arginino)succinate (R01954, EC 6.3.4.5). Catalysed by argininosuccinate synthase: CDC45_12990.
Step 3: N-(L-Arginino)succinate => L-Arginine + Fumarate. N-(L-Arginino)succinate <=> Fumarate + L-Arginine (R01086, EC 4.3.2.1). Catalysed by argininosuccinate lyase: argH (CDC45_12040).

Ornithine-ammonia cycle (module M00978, partly present)
Step 1: Ammonia => L-Glutamine. ATP + L-Glutamate + Ammonia <=> ADP + Orthophosphate + L-Glutamine (R00253, EC 6.3.1.2). Catalysed by glutamine synthetase: glnA (CDC45_22045).
Step 2: L-Glutamine => Carbamoyl phosphate. 2 ATP + L-Glutamine + HCO3- + H2O <=> 2 ADP + Orthophosphate + L-Glutamate + Carbamoyl phosphate (R00575, EC 6.3.5.5). Catalysed by carbamoyl-phosphate synthase large subunit: carB (CDC45_07805); carbamoyl-phosphate synthase small subunit: CDC45_07795.
Step 3: Carbamoyl phosphate => L-Citrulline. Reaction R01398 (argF), as in step 1 of module M00844.
Step 4: L-Citrulline => N-(L-Arginino)succinate. Reaction R01954 (CDC45_12990), as in step 2 of module M00844.
Step 5: N-(L-Arginino)succinate => L-Arginine. Reaction R01086 (argH), as in step 3 of module M00844.
Step 6: L-Arginine => CO2 + Ammonia. Reaction R13308. No gene is listed for this step.

Further reactions
  N-Acetyl-L-citrulline => L-Citrulline. N-Acetyl-L-citrulline + H2O <=> Acetate + L-Citrulline (R09107, EC 3.5.1.16). Catalysed by acetylornithine deacetylase: argE.
  L-Arginine => L-Ornithine + Urea. L-Arginine + H2O <=> L-Ornithine + Urea (R00551, EC 3.5.3.1). Catalysed by arginase: CDC45_00800.
  L-Glutamate <=> Ammonia. L-Glutamate + NAD+ + H2O <=> 2-Oxoglutarate + Ammonia + NADH + H+ (R00243, EC 1.4.1.3). Catalysed by glutamate dehydrogenase (NAD(P)+): CDC45_02460.
  L-Glutamate <=> Ammonia. L-Glutamate + NADP+ + H2O <=> 2-Oxoglutarate + Ammonia + NADPH + H+ (R00248, EC 1.4.1.3). Catalysed by glutamate dehydrogenase (NAD(P)+): CDC45_02460.
  L-Glutamine => Ammonia. L-Glutamine + H2O <=> L-Glutamate + Ammonia (R00256, EC 3.5.1.2, 6.3.5.5). Catalysed by glutaminase: CDC45_23355; carbamoyl-phosphate synthase large subunit: carB; carbamoyl-phosphate synthase small subunit: CDC45_07795.
  Urea => Ammonia + HCO3-. Urea + 2 H2O <=> HCO3- + 2 Ammonia (R13420, EC 3.5.1.5). Catalysed by urease subunit alpha: ureC (CDC45_10375); urease subunit beta: CDC45_10380; urease subunit gamma: CDC45_10390.
  2-Oxoglutarate => L-Glutamate. L-Alanine + 2-Oxoglutarate <=> Pyruvate + L-Glutamate (R00258, EC 2.6.1.2). Catalysed by alanine-synthesizing transaminase: CDC45_06835.
  2-Oxoglutarate => L-Glutamate. L-Aspartate + 2-Oxoglutarate <=> Oxaloacetate + L-Glutamate (R00355, EC 2.6.1.1). Catalysed by aspartate aminotransferase: CDC45_05625, CDC45_22335, CDC45_23815.

Compounds on the reference map, across all species
CO2; Ammonia; L-Glutamate; 2-Oxoglutarate; L-Aspartate; L-Arginine; L-Glutamine; L-Ornithine; Urea; Fumarate; Carbamoyl phosphate; HCO3-; L-Citrulline; N-Acetylornithine; N-Acetyl-L-glutamate; Urea-1-carboxylate; N-Acetyl-L-glutamate 5-semialdehyde; N-(L-Arginino)succinate; N-Acetyl-L-glutamate 5-phosphate; N-Acetyl-L-citrulline; LysW-L-glutamate; LysW-L-glutamyl 5-phosphate; LysW-L-glutamate 5-semialdehyde; LysW-L-ornithine

Modules complete in this genome
  Ornithine biosynthesis, glutamate => ornithine (M00028)
  Arginine biosynthesis, ornithine => arginine (M00844)

Related pathways
  Citrate cycle (TCA cycle); Pyrimidine metabolism; Alanine, aspartate and glutamate metabolism; Arginine and proline metabolism; D-Amino acid metabolism; Nitrogen metabolism
